# Cardiolipin Biosynthesis CL(18:4(6Z,9Z,12Z,15Z)/22:5(4Z,7Z,10Z,13Z,16Z)/16:1(9Z)/18:0) (SMP0661044)

Organism: Rattus norvegicus
Category: Metabolite Pathway / Metabolic
Propagated by homology from S

## Description
Cardiolipin (CL) is an important component of the inner mitochondrial membrane where it constitutes about 20% of the total lipid composition. It is essential for the optimal function of numerous enzymes that are involved in mitochondrial energy metabolism (Wikipedia). Cardiolipin biosynthesis occurs mainly in the mitochondria, but there also exists an alternative synthesis route for CDP-diacylglycerol that takes place in the endoplasmic reticulum. This second route may supplement this pathway. All membrane-localized enzymes are coloured dark green in the image. First, dihydroxyacetone phosphate (or glycerone phosphate) from glycolysis is used by the cytosolic enzyme glycerol-3-phosphate dehydrogenase [NAD(+)] to synthesize sn-glycerol 3-phosphate. Second, the mitochondrial outer membrane enzyme glycerol-3-phosphate acyltransferase esterifies an acyl-group to the sn-1 position of sn-glycerol 3-phosphate to form 1-acyl-sn-glycerol 3-phosphate (lysophosphatidic acid or LPA). Third, the enzyme 1-acyl-sn-glycerol-3-phosphate acyltransferase converts LPA into phosphatidic acid (PA or 1,2-diacyl-sn-glycerol 3-phosphate) by esterifying an acyl-group to the sn-2 position of the glycerol backbone. PA is then transferred to the inner mitochondrial membrane to continue cardiolipin synthesis. Fourth, magnesium-dependent phosphatidate cytidylyltransferase catalyzes the conversion of PA into CDP-diacylglycerol. Fifth, CDP-diacylglycerol--glycerol-3-phosphate 3-phosphatidyltransferase synthesizes phosphatidylglycerophosphate (PGP). Sixth, phosphatidylglycerophosphatase and protein-tyrosine phosphatase dephosphorylates PGP to form phosphatidylglycerol (PG). Last, cardiolipin synthase catalyzes the synthesis of cardiolipin by transferring a phosphatidyl group from a second CDP-diacylglycerol to PG. It requires a divalent metal cation cofactor.

## References
PMID 15057822, PMID 22673903, PMID 15489334, PMID 15632090